One subsystem of SRR9222088.asm1 (Gibbons-Lab/2021_microbiome_course_data), a genome-scale metabolic model of an organism or community that the file does not name: 17 reactions and 16 genes.
The model file names no subsystems; reactions are grouped by the subsystem or pathway that their identifiers have in BiGG, VMH, KEGG or MetaCyc, so a group may be only a fragment of its pathway.

reaction | equation | compartment | EC | gene rule | PMID
Dephospho-CoA kinase | ATP + Dephospho-CoA => ADP + Coenzyme A + H+ | cytosol | - | k141_30_10 | -
GTP cyclohydrolase II | GTP + 3 H2O => 2 5 Diamino 6 hydroxy 4 5 phosphoribosylamino pyrimidine + Formate + 2 H+ + Diphosphate | cytosol | - | k141_29_1 | -
ATP:GTP 3'-diphosphotransferase | ATP + GTP => AMP + Guanosine 3'-diphosphate 5'-triphosphate + H+ | cytosol | 2.7.6.5 | k141_207_54 | -
Hydroxymethylpyrimidine kinase (ATP) | 4-Amino-5-hydroxymethyl-2-methylpyrimidine + ATP => 4-Amino-2-methyl-5-phosphomethylpyrimidine + ADP + H+ | cytosol | - | k141_153_51 | -
6-hydroxymethyl-dihydropterin pyrophosphokinase | 6-hydroxymethyl dihydropterin + ATP => 6-hydroxymethyl-dihydropterin pyrophosphate + AMP + H+ | cytosol | - | k141_44_31 | -
Nicotinamide ribonucleotide phosphohydrolase | H2O + NMN => Phosphate + N Ribosylnicotinamide | cytosol | - | k141_50_5 | -
Purine-nucleoside phosphorylase | Phosphate + N Ribosylnicotinamide <=> Nicotinamide + Alpha-D-Ribose 1-phosphate + H+ | cytosol | - | - | -
Nucleotide phosphatase | Nicotinate D-ribonucleoside + Phosphate <=> Nicotinate + Alpha-D-Ribose 1-phosphate + H+ | cytosol | - | - | -
Pantothenate synthase | Beta-Alanine + ATP + (R)-Pantoate => AMP + (R)-Pantothenate + Diphosphate + H+ | cytosol | - | k141_44_29 | -
Phosphopantothenate-cysteine ligase | D-4'-Phosphopantothenate + CTP + L-Cysteine => N-((R)-4-Phosphopantothenoyl)-L-cysteine + CMP + Diphosphate + H+ | cytosol | - | k141_47_3 | -
Riboflavin synthase | 4-(1-D-Ribitylamino)-5-aminouracil + 3,4-dihydroxy-2-butanone 4-phosphate => 6,7-Dimethyl-8-(1-D-ribityl)lumazine + 2 H2O + Phosphate | cytosol | - | k141_133_28 | -
Staphyloferrin A Mediated Iron Acquisition | Fe2+ + Staphyloferrin A <=> Iron bound extracellular staphyloferrin A | extracellular space | - | k141_207_17 | -
Staphyloferrin B Mediated Iron Acquisition | Fe2+ + Staphyloferrin B <=> Iron bound extracellular staphyloferrin B | extracellular space | - | k141_207_17 | -
Superoxide dismutase | 2 Superoxide anion + 2 H+ => Hydrogen peroxide + O2 | cytosol | - | k141_192_4 | -
O-succinylbenzoate-CoA ligase | ATP + Coenzyme A + O-Succinylbenzoate => AMP + Diphosphate + O-Succinylbenzoyl-CoA | cytosol | - | k141_291_25 | -
Hydrogen peroxide reductase (thioredoxin) | Hydrogen peroxide + Reduced thioredoxin => 2 H2O + Oxidized thioredoxin | cytosol | 1.11.1.15, 1.11.1.16 | k141_0_83 or k141_185_11 or k141_207_44 or (k141_0_83 and k141_207_44) or (k141_185_11 and k141_207_44) | -
Thiazole phosphate synthesis | ATP + L-Cysteine + 1-deoxy-D-xylulose 5-phosphate + L-Tyrosine => 4-Hydroxy-benzyl alcohol + 4-Methyl-5-(2-phosphoethyl)-thiazole + L-Alanine + AMP + CO2 + H2O + Diphosphate + H+ | cytosol | - | k141_30_64 | -

Subsystem: Cofactor and Prosthetic Group Metabolism